One subsystem of HS (PaulineGHG/aucomana), a genome-scale metabolic model of an organism or community that the file does not name: 4 reactions and 2 genes.

1. formyltetrahydrofolate deformylase
   H2O + an N10-formyltetrahydrofolate -> a tetrahydrofolate + formate + H+  (cytosol)
   Genes: CP000802_1_1334

2. formaldehyde thf binding
   formaldehyde + a tetrahydrofolate -> a 5,10-methylenetetrahydrofolate + H2O  (cytosol)

3. methylenetetrahydrofolate dehydrogenase/methenyltetrahydrofolate cyclohydrolase
   a 5,10-methylenetetrahydrofolate + NADP+ <-> a 5,10-methenyltetrahydrofolate + NADPH  (cytosol)
   Genes: CP000802_1_0603

4. methylenetetrahydrofolate dehydrogenase/methenyltetrahydrofolate cyclohydrolase
   a 5,10-methenyltetrahydrofolate + H2O <-> an N10-formyltetrahydrofolate + H+  (cytosol)
   Genes: CP000802_1_0603

Subsystem: formaldehyde oxidation VII (THF pathway)